SRR9206220.asm1 (Gibbons-Lab/2021_microbiome_course_data): Alternate Carbon Metabolism
Organism: an organism or community that the file does not name
128 reactions and 110 genes.
The model file names no subsystems; reactions are grouped by the subsystem or pathway that their identifiers have in BiGG, VMH, KEGG or MetaCyc, so a group may be only a fragment of its pathway.

reaction | equation | compartment | EC | gene rule | PMID
12PPDt: S-Propane-1,2-diol facilitated transport | (S)-Propane-1,2-diol [extracellular space] <-> (S)-Propane-1,2-diol [cytosol] | several | - | k141_357_7 | -
LCARS: Lacaldehyde reductase (S-propane-1,2-diol forming) | H+ + L-Lactaldehyde + NADH <-> (S)-Propane-1,2-diol + NAD+ | cytosol | 1.1.1.77 | k141_2046_3 or k141_2578_1 or k141_969_1 or k141_998_1 | -
13PPDH2: 1,3-propanediol dehydrogenase | 3-Hydroxypropanal + H+ + NADPH <-> 1,3-Propanediol + NADP+ | cytosol | - | k141_108_1 | -
2DGLCNRx: 2-dehydro-D-gluconate reductase (NADH) | 2-Dehydro-D-gluconate + H+ + NADH -> D-Gluconate + NAD+ | cytosol | - | k141_1511_1 or k141_1946_3 | -
5DKGR: 5-keto-D-gluconate 5-reductase | D-Gluconate + NAD+ <-> 5-Dehydro-D-gluconate + H+ + NADH | cytosol | - | k141_2128_2 | -
5DGLCNR: 5-dehydro-D-gluconate reductase | 5-Dehydro-D-gluconate + H+ + NADPH -> D-Gluconate + NADP+ | cytosol | 1.1.1.69 | k141_2128_2 | -
GNK: Gluconokinase | ATP + D-Gluconate -> 6-Phospho-D-gluconate + ADP + H+ | cytosol | 2.7.1.12 | k141_1339_3 | -
IDOND: L-idonate 5-dehydrogenase | 5-Dehydro-D-gluconate + H+ + NADH <-> L-Idonate + NAD+ | cytosol | 1.1.1.264, 1.1.1.366 | - | -
2DGLCNRy: 2-dehydro-D-gluconate reductase (NADPH) | 2-Dehydro-D-gluconate + H+ + NADPH -> D-Gluconate + NADP+ | cytosol | 1.1.1.215 | k141_1511_1 or k141_1946_3 | -
AAMYL: Alpha-amylase | 1,4-alpha-D-glucan -> Maltohexaose | cytosol | - | k141_533_2 | -
AMALT4: Amylomaltase (maltohexaose) | Maltose + Maltohexaose -> D-Glucose + Maltoheptaose | cytosol | 2.4.1.25 | k141_720_2 | -
XYLI2: Xylose isomerase | D-Glucose <-> D-Fructose | cytosol | 5.3.1.5 | k141_2543_2 | -
HEX7: Hexokinase (D-fructose:ATP) | ATP + D-Fructose -> ADP + D-Fructose 6-phosphate + H+ | cytosol | 2.7.1.1, 2.7.1.4 | k141_2026_3 or k141_2592_1 or k141_623_2 | -
F6PP: D-fructose 6-phosphate phosphatase | D-Fructose 6-phosphate + H2O -> D-Fructose + Phosphate | cytosol | - | k141_2235_6 or k141_589_2 | -
MAN6PI: Mannose-6-phosphate isomerase | D-Mannose 6-phosphate <-> D-Fructose 6-phosphate | cytosol | 5.3.1.8 | k141_1496_2 or k141_2331_1 | -
MLTG5: Maltodextrin glucosidase (maltoheptaose) | H2O + Maltoheptaose -> D-Glucose + Maltohexaose | cytosol | 3.2.1.20 | k141_1001_2 or k141_2211_2 | -
MLTG4: Maltodextrin glucosidase (maltohexaose) | H2O + Maltohexaose -> D-Glucose + Maltopentaose | cytosol | 3.2.1.20 | k141_1001_2 or k141_2211_2 | -
AMALT3: Amylomaltase (maltopentaose) | Maltose + Maltopentaose -> D-Glucose + Maltohexaose | cytosol | 2.4.1.25 | k141_720_2 | -
MLTP2: Maltodextrin phosphorylase (maltohexaose) | Maltohexaose + Phosphate <-> D-Glucose 1-phosphate + Maltopentaose | cytosol | 2.4.1.1 | k141_1338_3 | -
MLTP1: Maltodextrin phosphorylase (maltopentaose) | Maltopentaose + Phosphate <-> D-Glucose 1-phosphate + Maltotetraose | cytosol | 2.4.1.1 | k141_1338_3 | -
MLTP3: Maltodextrin phosphorylase (maltoheptaose) | Maltoheptaose + Phosphate <-> D-Glucose 1-phosphate + Maltohexaose | cytosol | 2.4.1.1 | k141_1338_3 | -
PGMT: Phosphoglucomutase | D-Glucose 1-phosphate <-> D-Glucose 6-phosphate | cytosol | 5.4.2.2, 5.4.2.5, 5.4.2.8 | k141_1057_3 or k141_1737_4 or k141_631_2 or k141_677_3 or k141_918_1 | -
AMALT2: Amylomaltase (maltotetraose) | Maltose + Maltotetraose -> D-Glucose + Maltopentaose | cytosol | 2.4.1.25 | k141_720_2 | -
MLTG3: Maltodextrin glucosidase (maltopentaose) | H2O + Maltopentaose -> D-Glucose + Maltotetraose | cytosol | 3.2.1.20, 3.2.1.74 | k141_1001_2 or k141_2211_2 | -
MLTG2: Maltodextrin glucosidase (maltotetraose) | H2O + Maltotetraose -> D-Glucose + Maltotriose | cytosol | - | k141_1001_2 or k141_1384_1 or k141_2211_2 | -
AMALT1: Amylomaltase (maltotriose) | Maltose + Maltotriose -> D-Glucose + Maltotetraose | cytosol | 2.4.1.25 | k141_720_2 | -
MLTG1: Maltodextrin glucosidase (maltotriose) | H2O + Maltotriose -> D-Glucose + Maltose | cytosol | 3.2.1.20 | k141_1001_2 or k141_1384_1 or k141_1742_4 or k141_2211_2 | -
MTI: Maltose trehalose isomerase | Trehalose <-> Maltose | cytosol | 5.4.99.16 | k141_1001_2 or k141_1384_1 | -
AAMYLpp: Alpha-amylase (periplasm) | 1,4-alpha-D-glucan -> Maltohexaose | periplasm | - | k141_1001_2 | -
ACM6PH: N-acetylmuramate 6-phosphate hydrolase | N-acetylmuramate 6-phosphate + H2O -> N-Acetyl-D-glucosamine 6-phosphate + D-Lactate | cytosol | 4.2.1.126 | k141_650_3 | -
AGDC: N-acetylglucosamine-6-phosphate deacetylase | N-Acetyl-D-glucosamine 6-phosphate + H2O -> Acetate + D-Glucosamine 6-phosphate | cytosol | 3.5.1.25 | k141_133_3 or k141_133_4 or k141_74_2 | -
G6PDA: Glucosamine-6-phosphate deaminase | D-Glucosamine 6-phosphate + H2O -> D-Fructose 6-phosphate + Ammonium | cytosol | 3.5.99.6 | k141_1206_3 or k141_639_3 | -
AMANAPEr: N-acetylmannosamine 6-phosphate epimerase | N-Acetyl-D-mannosamine 6-phosphate <-> N-Acetyl-D-glucosamine 6-phosphate | cytosol | 5.1.3.9 | - | -
ALCD1: Alcohol dehydrogenase (methanol) | Methanol + NAD+ <-> Formaldehyde + H+ + NADH | cytosol | 1.1.1.244 | k141_1467_2 or k141_969_1 | -
ALCD19: Alcohol dehydrogenase (glycerol) | D-Glyceraldehyde + H+ + NADH <-> Glycerol + NAD+ | cytosol | 1.1.1.21, 1.1.1.72 | k141_2578_1 or k141_998_1 | -
GLYK: Glycerol kinase | ATP + Glycerol -> ADP + Glycerol 3-phosphate + H+ | cytosol | 2.7.1.30 | k141_1339_3 or k141_2650_5 | -
G3PT: Glycerol-3-phosphatase | Glycerol 3-phosphate + H2O -> Glycerol + Phosphate | cytosol | 3.1.3.2, 3.1.3.21 | k141_2235_6 | -
ALCD4: Alcohol dehydrogenase (butanol) | Butanol + NAD+ <-> Butanal + H+ + NADH | cytosol | 1.1.1.- | k141_2578_1 | -
ALDD4: Aldehyde dehydrogenase (butanal, NAD) | Butanal + H2O + NAD+ -> Butyrate (n-C4:0) + 2 H+ + NADH | cytosol | - | - | -
ALDD3y: Aldehyde dehydrogenase (propanal, NADP) | H2O + NADP+ + Propanal -> 2 H+ + NADPH + Propionate (n-C3:0) | cytosol | - | k141_108_1 | -
ACCOAL: Acetate-CoA ligase (ADP-forming) | ATP + CoA + Propionate (n-C3:0) -> ADP + Phosphate + Propanoyl-CoA | cytosol | 6.2.1.13 | k141_1340_3 | -
MCITS: 2-methylcitrate synthase | H2O + Oxaloacetate + Propanoyl-CoA -> 2-Methylcitrate + CoA + H+ | cytosol | 2.3.3.5 | k141_230_42 | -
MCITD: 2-methylcitrate dehydratase | 2-Methylcitrate -> Cis-2-Methylaconitate + H2O | cytosol | 4.2.1.79 | - | -
MICITDr: 2-methylisocitrate dehydratase | Cis-2-Methylaconitate + H2O <-> Methylisocitrate | cytosol | 4.2.1.99 | k141_230_44 | -
MCITL2: Methylisocitrate lyase | Methylisocitrate <-> Pyruvate + Succinate | cytosol | 4.1.3.30 | k141_1515_3 | -
DDPGALA: 2-dehydro-3-deoxy-6-phosphogalactonate aldolase | 2-Dehydro-3-deoxy-D-galactonate 6-phosphate <-> Glyceraldehyde 3-phosphate + Pyruvate | cytosol | 4.1.2.21, 4.1.2.55 | - | -
TGBPA: Tagatose-bisphosphate aldolase | D-Tagatose 1,6-biphosphate <-> Dihydroxyacetone phosphate + Glyceraldehyde 3-phosphate | cytosol | 4.1.2.40 | k141_404_2 | -
FCLPA: L-fuculose 1-phosphate aldolase | L-Fuculose 1-phosphate <-> Dihydroxyacetone phosphate + L-Lactaldehyde | cytosol | 4.1.2.17 | k141_786_4 | -
RMPA: Rhamnulose-1-phosphate aldolase | L-Rhamnulose 1-phosphate <-> Dihydroxyacetone phosphate + L-Lactaldehyde | cytosol | 4.1.2.19 | k141_1175_1 or k141_998_2 | -
OCOAT2r: 3-oxoacid CoA-transferase (Succinyl-CoA: 3-methylbutanoate) | 3-Methylbutanoic acid + Succinyl-CoA <-> Isovaleryl-CoA + Succinate | cytosol | - | k141_1723_3 | -
MBCOAi: 3-Methylbutanoyl-CoA:(acceptor) 2,3-oxidoreductase | FAD + Isovaleryl-CoA <-> 3-Methylbut-2-enoyl-CoA + FADH2 | cytosol | 1.3.8.4, 1.3.8.7, 1.3.99.10 | - | -
PPCSCT: Propanoyl-CoA: succinate CoA-transferase | Propanoyl-CoA + Succinate -> Propionate (n-C3:0) + Succinyl-CoA | cytosol | 2.8.3.1 | k141_1723_3 | -
PPAKr: Propionate kinase | ADP + Propanoyl phosphate <-> ATP + Propionate (n-C3:0) | cytosol | 2.7.2.15 | k141_1245_2 | -
MMM: Methylmalonyl-CoA mutase | Succinyl-CoA -> (S)-Methylmalonyl-CoA | cytosol | - | k141_2169_1 | -
MMCD: Methylmalonyl-CoA decarboxylase | H+ + (S)-Methylmalonyl-CoA -> CO2 + Propanoyl-CoA | cytosol | 4.1.1.41, 4.1.1.9 | k141_773_3 | -
PTA2: Phosphate acetyltransferase | Phosphate + Propanoyl-CoA -> CoA + Propanoyl phosphate | cytosol | 2.3.1.222, 2.3.1.8 | k141_1245_1 or k141_595_3 | -
MME: Methylmalonyl-CoA epimerase | (R)-Methylmalonyl-CoA <-> (S)-Methylmalonyl-CoA | cytosol | 5.1.99.1 | k141_773_2 | -
MMM2: Methylmalonyl-CoA mutase | Succinyl-CoA -> (R)-Methylmalonyl-CoA | cytosol | 5.4.99.2 | k141_2169_1 or (k141_1111_4 and k141_2169_1) | -
ALTRH: Altronate hydrolase | D-Altronate -> 2-Dehydro-3-deoxy-D-gluconate + H2O | cytosol | 4.2.1.7 | k141_345_1 | -
DDGLK: 2-dehydro-3-deoxygluconokinase | 2-Dehydro-3-deoxy-D-gluconate + ATP -> 2-Dehydro-3-deoxy-D-gluconate 6-phosphate + ADP + H+ | cytosol | 2.7.1.178, 2.7.1.45 | k141_1187_1 | -
AMANK: N-acetyl-D-mannosamine kinase | N-Acetyl-D-mannosamine + ATP -> N-Acetyl-D-mannosamine 6-phosphate + ADP + H+ | cytosol | 2.7.1.60 | k141_2592_1 or k141_797_1 | -
ARABDI: L-fucose isomerase | D Arabinose <-> D-Ribulose | cytosol | 5.3.1.3 | k141_1175_3 | -
ARAI: L-arabinose isomerase | L-Arabinose <-> L-Ribulose | cytosol | 5.3.1.4, 5.3.1.5 | k141_786_5 | -
RBK_L1: L-ribulokinase (L-ribulose) | ATP + L-Ribulose -> ADP + H+ + L-Ribulose 5-phosphate | cytosol | 2.7.1.16 | k141_1615_5 or k141_2543_1 | -
RBP4E: L-ribulose-phosphate 4-epimerase | L-Ribulose 5-phosphate <-> D-Xylulose 5-phosphate | cytosol | 5.1.3.4 | k141_1848_2 or k141_786_4 | -
CDGUNPD: 3,5-cyclic-nucleotide phosphodiesterase | Cyclic diguanosine monophosphate + H2O -> 5-Phosphoguanylyl(3->5)guanosine + H+ | cytosol | - | k141_1329_28 or k141_1594_2 or k141_1983_2 or k141_2474_4 | -
DHAPT: Dihydroxyacetone phosphotransferase | Dihydroxyacetone + Phosphoenolpyruvate -> Dihydroxyacetone phosphate + Pyruvate | cytosol | 2.7.1.121 | k141_2268_1 | -
DHEDAA: 2,4-dihydroxyhept-2-ene-1,7-dioic acid aldolase | 2,4-Dihydroxyhept-2-enedioate -> Pyruvate + Succinic semialdehyde | cytosol | 4.1.2.52 | - | -
DKGLCNR1: 2,5-diketo-D-gluconate reductase | 2,5-diketo-D-gluconate + H+ + NADPH -> 2-Dehydro-L-gulonate + NADP+ | cytosol | - | k141_494_3 | -
2DGULRGx: 2-Dehydro-L-gulonate reductase to gluconate (NADH) | 2-Dehydro-L-gulonate + H+ + NADH -> D-Gluconate + NAD+ | cytosol | - | k141_1946_3 | -
2DGULRGy: 2-Dehydro-L-gulonate reductase to gluconate (NADPH) | 2-Dehydro-L-gulonate + H+ + NADPH -> D-Gluconate + NADP+ | cytosol | - | k141_1946_3 | -
2DGULRx: 2-dehydro-L-gulonate reductase (NADH) | 2-Dehydro-L-gulonate + H+ + NADH -> L-Idonate + NAD+ | cytosol | - | k141_1511_1 or k141_1946_3 | -
2DGULRy: 2-dehydro-L-gulonate reductase (NADPH) | 2-Dehydro-L-gulonate + H+ + NADPH -> L-Idonate + NADP+ | cytosol | - | k141_1511_1 or k141_1946_3 | -
DKGLCNR2x: 2,5-diketo-D-gluconate reductase (NADH) | 2,5-diketo-D-gluconate + H+ + NADH -> 5-Dehydro-D-gluconate + NAD+ | cytosol | - | k141_1511_1 or k141_1946_3 | -
DKGLCNR2y: 2,5-diketo-D-gluconate reductase (NADPH) | 2,5-diketo-D-gluconate + H+ + NADPH -> 5-Dehydro-D-gluconate + NADP+ | cytosol | 1.1.1.215 | k141_1511_1 or k141_1946_3 | -
DRBK: Deoxyribokinase | ATP + Deoxyribose -> 2-Deoxy-D-ribose 5-phosphate + ADP + H+ | cytosol | 2.7.1.15 | k141_2026_2 or k141_2026_3 | -
DRPA: Deoxyribose-phosphate aldolase | 2-Deoxy-D-ribose 5-phosphate -> Acetaldehyde + Glyceraldehyde 3-phosphate | cytosol | 4.1.2.4 | k141_165_2 or k141_1969_3 | -
ALDD2y: Aldehyde dehydrogenase (acetaldehyde, NADP) | Acetaldehyde + H2O + NADP+ -> Acetate + 2 H+ + NADPH | cytosol | 1.2.1.-, 1.2.1.4, 1.2.1.5 | k141_108_1 or k141_680_3 or k141_842_1 | -
DTARTD: D(-)-tartrate dehydratase | D-tartrate -> H2O + Oxaloacetate | cytosol | 4.2.1.81 | k141_966_2 | -
DXYLTD: D-xylonate dehydratase | D-Xylonate <-> 2-dehydro-3-deoxy-D-arabinonate + H2O | cytosol | - | k141_230_50 | -
F1PP: D-fructose 1-phosphate phosphatase | D-Fructose 1-phosphate + H2O -> D-Fructose + Phosphate | cytosol | - | k141_2235_6 or k141_589_2 | -
FCI: L-fucose isomerase | L-Fucose <-> L-fuculose | cytosol | 5.3.1.3 | k141_1175_3 | -
FCLK: L-fuculokinase | ATP + L-fuculose -> ADP + L-Fuculose 1-phosphate + H+ | cytosol | 2.7.1.51 | - | -
FFSD: Beta-fructofuranosidase | H2O + Sucrose 6-phosphate -> D-Fructose + D-Glucose 6-phosphate | cytosol | 3.2.1.26 | k141_2141_1 or k141_361_4 | -
GALCTD: Galactarate dehydratase | D-Galactarate -> 5-Dehydro-4-deoxy-D-glucarate + H2O | cytosol | 4.2.1.42 | k141_345_1 | -
GLCRAL: 5-dehydro-4-deoxyglucarate aldolase | 5-Dehydro-4-deoxy-D-glucarate -> 2-Hydroxy-3-oxopropanoate + Pyruvate | cytosol | 4.1.2.20 | - | -
HPYRI: Hydroxypyruvate isomerase | Hydroxypyruvate <-> 2-Hydroxy-3-oxopropanoate | cytosol | 5.3.1.22 | - | -
GALCTND: Galactonate dehydratase | D-Galactonate -> 2-Dehydro-3-deoxy-D-galactonate + H2O | cytosol | 4.2.1.140, 4.2.1.6 | - | -
DDGALK: 2-dehydro-3-deoxygalactonokinase | 2-Dehydro-3-deoxy-D-galactonate + ATP -> 2-Dehydro-3-deoxy-D-galactonate 6-phosphate + ADP + H+ | cytosol | 2.7.1.178, 2.7.1.58 | - | -
GALM2pp: Aldose-1-epimerase | Beta D-Galactose -> D-Galactose | periplasm | 5.1.3.3 | k141_340_3 | -
GALS3: A-galactosidase (melibiose) | H2O + Melibiose -> D-Galactose + D-Glucose | cytosol | 3.2.1.22 | k141_1001_2 or k141_1754_1 or k141_2211_2 | -
GLTPD: Galactitol-1-phosphate dehydrogenase | Galactitol 1-phosphate + NAD+ <-> H+ + NADH + D-Tagatose 6-phosphate | cytosol | 1.1.1.251 | k141_969_1 | -
PFK_2: Phosphofructokinase | ATP + D-Tagatose 6-phosphate -> ADP + H+ + D-Tagatose 1,6-biphosphate | cytosol | 2.7.1.11, 2.7.1.144, 2.7.1.56 | k141_2050_3 or k141_230_35 | -
GUI1: Glucuronate isomerase (D-glucuronate) | D-Glucuronate <-> D-Fructuronate | cytosol | 5.3.1.12 | k141_1536_3 | -
MANAO: Mannonate oxidoreductase | D-Mannonate + NAD+ <-> D-Fructuronate + H+ + NADH | cytosol | 1.1.1.57 | - | -
GUI2: Glucuronate isomerase (D-galacturonate) | D-Galacturonate <-> D-Tagaturonate | cytosol | 5.3.1.12 | k141_1536_3 | -
TAGURr: Tagaturonate reductase | D-Altronate + NAD+ <-> H+ + NADH + D-Tagaturonate | cytosol | 1.1.1.58 | k141_2514_2 | -
HPYRRx: Hydroxypyruvate reductase (NADH) | H+ + Hydroxypyruvate + NADH -> (R)-Glycerate + NAD+ | cytosol | 1.1.1.26, 1.1.1.29, 1.1.1.81 | k141_1417_4 or k141_1511_1 or k141_1946_3 or k141_1973_2 | -
HPYRRy: Hydroxypyruvate reductase (NADPH) | H+ + Hydroxypyruvate + NADPH -> (R)-Glycerate + NADP+ | cytosol | 1.1.1.79, 1.1.1.81 | k141_1511_1 or k141_1946_3 or k141_1973_2 | -
INOSR: Ketoinositol reductase | 2-Inosose + H+ + NADPH -> Myo-Inositol + NADP+ | cytosol | - | k141_1465_3 | -
LACZ: B-galactosidase | H2O + Lactose -> D-Galactose + D-Glucose | cytosol | 3.2.1.108, 3.2.1.23 | k141_123_1 or k141_1713_1 or k141_660_1 | -
LACZpp: B-galactosidase | H2O + Lactose -> D-Galactose + D-Glucose | periplasm | 3.2.1.108, 3.2.1.23 | k141_660_1 or k141_911_1 | -
LYXI: Lyxose isomerase | L-Lyxose -> L-Xylulose | cytosol | 5.3.1.- | k141_1615_6 | -
XYLK2: L-xylulokinase | ATP + L-Xylulose -> ADP + H+ + L-Xylulose 5-phosphate | cytosol | 2.7.1.53 | - | -
X5PL3E: L-xylulose 5-phosphate 3-epimerase | L-Xylulose 5-phosphate -> L-Ribulose 5-phosphate | cytosol | 5.-.-.-, 5.1.3.22 | - | -
MALDDH: Malate decarboxylating oxidoreductase (decarboxylating) | D-Malate + NAD+ -> CO2 + NADH + Pyruvate | cytosol | 1.1.1.83 | k141_1264_1 | -
MNNH: D-mannonate hydrolyase | D-Mannonate -> 2-Dehydro-3-deoxy-D-gluconate + H2O | cytosol | 4.2.1.8 | k141_1068_1 or k141_2083_2 | -
OBTFL: 2-Oxobutanoate formate lyase | 2-Oxobutanoate + CoA -> Formate + Propanoyl-CoA | cytosol | 2.3.1.54 | k141_1289_7 or k141_2069_15 or (k141_1289_7 and k141_1289_8) or (k141_2069_14 and k141_2069_15) | -
PGLYCP: Phosphoglycolate phosphatase | 2-Phosphoglycolate + H2O -> Glycolate + Phosphate | cytosol | 3.1.3.18 | k141_1381_4 or k141_329_2 or k141_331_26 | -
PMANM: Phosphomannomutase | D-Mannose 1-phosphate <-> D-Mannose 6-phosphate | cytosol | 5.4.2.8 | k141_1057_3 or k141_631_2 or k141_677_3 | -
MN6PP: Mannose 6-phosphate phosphatase | H2O + D-Mannose 6-phosphate -> D-Mannose + Phosphate | cytosol | - | k141_2235_6 or k141_589_2 | -
HEX4: Hexokinase (D-mannose:ATP) | ATP + D-Mannose -> ADP + H+ + D-Mannose 6-phosphate | cytosol | 2.7.1.1, 2.7.1.7 | k141_2592_1 | -
PPDOy: Propane-1,2-diol:NADP+ 1-oxidoreductase | H+ + D-Lactaldehyde + NADPH -> (R)-Propane-1,2-diol + NADP+ | cytosol | 1.1.1 | k141_494_3 | -
PPM: Phosphopentomutase | Alpha-D-Ribose 1-phosphate <-> Alpha-D-Ribose 5-phosphate | cytosol | 5.4.2.2, 5.4.2.7 | k141_1057_3 or k141_631_2 or k141_677_3 | -
R5PP: Ribose 5-phosphate phosphatase | H2O + Alpha-D-Ribose 5-phosphate -> Phosphate + D-Ribose | cytosol | - | k141_2235_6 or k141_589_2 | -
RBK: Ribokinase | ATP + D-Ribose -> ADP + H+ + Alpha-D-Ribose 5-phosphate | cytosol | 2.7.1.15 | k141_2026_2 or k141_2026_3 | -
RMI: L-rhamnose isomerase | L-Rhamnose <-> L-Rhamnulose | cytosol | 5.3.1.14 | k141_1615_6 | -
RMK: Rhamnulokinase | ATP + L-Rhamnulose -> ADP + H+ + L-Rhamnulose 1-phosphate | cytosol | 2.7.1.5 | k141_1175_1 or k141_1615_5 | -
SUCR: Sucrose hydrolyzing enzyme | H2O + Sucrose -> D-Fructose + D-Glucose | cytosol | 2.4.1.10, 2.4.1.4, 2.4.1.9, 3.2.1.10, 3.2.1.20, 3.2.1.26, 3.2.1.48 | k141_1001_2 or k141_361_4 | -
TRE6PH: Trehalose-6-phosphate hydrolase | H2O + Alpha,alpha'-Trehalose 6-phosphate -> D-Glucose 6-phosphate + D-Glucose | cytosol | 3.2.1.122, 3.2.1.93 | k141_1001_2 | -
UACGAMPpp: UDP-N-acetyl-D-glucosamine pyrophosphohydrolase (periplasm) | H2O + UDP-N-acetyl-D-glucosamine -> N-Acetyl-D-glucosamine 1-phosphate + 2 H+ + UMP | periplasm | 3.6.1.45 | k141_1028_2 | -
ACGAM1PPpp: N-acetyl-D-glucosamine 1-phosphatase (periplasm) | N-Acetyl-D-glucosamine 1-phosphate + H2O -> N-Acetyl-D-glucosamine + Phosphate | periplasm | 3.1.3.10 | - | -
UDPG4E: UDPglucose 4-epimerase | UDPglucose <-> UDPgalactose | cytosol | 5.1.3.2 | k141_1594_3 or k141_1887_2 or k141_2293_3 or k141_263_59 or k141_271_1 or k141_352_1 | -
VCOAD: Acyl-CoA dehydrogenase (pentanoyl-CoA) | FAD + Pentanoyl-CoA <-> FADH2 + Pent-2-enoyl-CoA | cytosol | - | k141_1531_3 | -
XYLI1: Xylose isomerase | D-Xylose <-> D-Xylulose | cytosol | 5.3.1.5 | k141_2543_2 | -
XYLK: Xylulokinase | ATP + D-Xylulose -> ADP + H+ + D-Xylulose 5-phosphate | cytosol | 2.7.1.17 | k141_1339_3 or k141_2543_1 | -
PACCOAL: Phenylacetate-CoA ligase | ATP + CoA + Phenylacetic acid -> AMP + Phenylacetyl-CoA + Diphosphate | cytosol | 6.2.1.30 | k141_1286_1 | -
PACOAT: Phenylacetyl-CoA thioesterase | H2O + Phenylacetyl-CoA -> CoA + H+ + Phenylacetic acid | cytosol | - | - | -